One subsystem of . (ModelSEED/MicrobiomeNotebooks), a genome-scale metabolic model of Bacteroides rodentium: 14 reactions and 10 genes.
The model file names no subsystems; reactions are grouped by the subsystem or pathway that their identifiers have in BiGG, VMH, KEGG or MetaCyc, so a group may be only a fragment of its pathway.

1. (R)-2,3-Dihydroxy-3-methylpentanoate:NADP+ oxidoreductase (isomerizing), EC 1.1.1.86
   NADP + 2,3-Dihydroxy-3-methylvalerate <-> NADPH + H+ + (R)-3-Hydroxy-3-methyl-2-oxopentanoate  (cytosol)
   Genes: JCDIFE_10030 or JCDIFE_11925

2. (S)-2-Aceto-2-hydroxybutanoate:NADP+ oxidoreductase (isomerizing), EC 1.1.1.86, 5.4.99.3
   2-Aceto-2-hydroxybutanoate <-> (R)-3-Hydroxy-3-methyl-2-oxopentanoate  (cytosol)
   Genes: JCDIFE_10030 or JCDIFE_11925

3. 3-Isopropylmalate hydro-lyase, EC 4.2.1.33
   3-Isopropylmalate <-> H2O + 2-Isopropylmaleate  (cytosol)
   Genes: JCDIFE_20700 and JCDIFE_20705

4. 2-Isopropylmalate hydro-lyase, EC 4.2.1.33
   2-Isopropylmalate <-> H2O + 2-Isopropylmaleate  (cytosol)
   Genes: JCDIFE_20700 or JCDIFE_20705

5. 3-Isopropylmalate:NAD+ oxidoreductase, EC 1.1.1.85
   NAD + 3-Isopropylmalate <-> NADH + H+ + 2-isopropyl-3-oxosuccinate  (cytosol)
   Genes: JCDIFE_20685

6. 2-Oxo-4-methyl-3-carboxypentanoate decarboxylation
   H+ + 2-isopropyl-3-oxosuccinate -> CO2 + 4MOP  (cytosol)

7. (R)-2,3-Dihydroxy-3-methylpentanoate hydro-lyase, EC 4.2.1.9
   2,3-Dihydroxy-3-methylvalerate -> H2O + 3MOP  (cytosol)
   Genes: JCDIFE_10010

8. (2R,3S)-3-methylmalate:NAD+ oxidoreductase, EC 1.1.1.85
   NADH + CO2 + 2-Oxobutyrate <-> NAD + D-erythro-3-Methylmalate  (cytosol)
   Genes: JCDIFE_20685

9. (R)-2,3-Dihydroxy-3-methylbutanoate:NADP+ oxidoreductase (isomerizing), EC 1.1.1.86
   NADP + 2,3-Dihydroxy-isovalerate <-> NADPH + H+ + 2-Oxo-3-hydroxyisovalerate  (cytosol)
   Genes: JCDIFE_10030 or JCDIFE_11925 or JCDIFE_10030

10. rxn05109, EC 2.3.1.182
   H2O + Pyruvate + Acetyl-CoA -> CoA + H+ + D-Citramalate  (cytosol)
   Genes: JCDIFE_20695

11. pyruvate:2-oxobutanoate acetaldehydetransferase (decarboxylating), EC 2.2.1.6
   Pyruvate + H+ + 2-Oxobutyrate -> CO2 + 2-Aceto-2-hydroxybutanoate  (cytosol)
   Genes: JCDIFE_10015 and JCDIFE_10020

12. pyruvate:pyruvate acetaldehydetransferase (decarboxylating), EC 2.2.1.6, 4.1.3.18
   2 Pyruvate + H+ -> CO2 + (2S)-2-hydroxy-2-methyl-3-oxobutanoate  (cytosol)
   Genes: JCDIFE_10015 and JCDIFE_10020

13. (R)-2,3-Dihydroxy-3-methylbutanoate hydro-lyase, EC 4.2.1.9
   (2R)-2,3-dihydroxy-3-methylbutanoate -> H2O + 3-Methyl-2-oxobutanoate  (cytosol)
   Genes: JCDIFE_10010

14. acetyl-CoA:3-methyl-2-oxobutanoate C-acetyltransferase (thioester-hydrolysing, carboxymethyl-forming), EC 2.3.3.13, 4.1.3.12
   H2O + Acetyl-CoA + 3-Methyl-2-oxobutanoate -> CoA + H+ + 2-Isopropylmalate  (cytosol)
   Genes: JCDIFE_20695 or JCDIFE_20710

Genes: JCDIFE_20695, JCDIFE_20710, JCDIFE_10030, JCDIFE_11925, JCDIFE_20700, JCDIFE_20705, JCDIFE_20685, JCDIFE_10010, JCDIFE_10015, JCDIFE_10020

Subsystem: Valine, leucine and isoleucine biosynthesis